Pathway: Purine metabolism - Corynebacterium diphtheriae 241
KEGG pathway cdp00230
Organism: Corynebacterium diphtheriae 241 (Prokaryotes > Bacteria > Actinomycetota > Corynebacterium)
Projected from a reference pathway through KEGG orthologs, so not all of it need apply to this organism.
Class: Metabolism > Nucleotide metabolism

[De novo purine biosynthesis, PRPP + glutamine => IMP (module M00048, complete in this genome)]
(1) 5-Phospho-alpha-D-ribose 1-diphosphate + L-Glutamine => 5-Phosphoribosylamine. 5-Phosphoribosylamine + Diphosphate + L-Glutamate <=> L-Glutamine + 5-Phospho-alpha-D-ribose 1-diphosphate + H2O (R01072, EC 2.4.2.14). Catalysed by amidophosphoribosyltransferase: purF (CD241_1830).
(2) 5-Phosphoribosylamine => 5'-Phosphoribosylglycinamide. ATP + 5-Phosphoribosylamine + Glycine <=> ADP + Orthophosphate + 5'-Phosphoribosylglycinamide (R04144, EC 6.3.4.13). Catalysed by phosphoribosylamine---glycine ligase: purD (CD241_1845).
(3) 5'-Phosphoribosylglycinamide => 5'-Phosphoribosyl-N-formylglycinamide. 10-Formyltetrahydrofolate + 5'-Phosphoribosylglycinamide <=> Tetrahydrofolate + 5'-Phosphoribosyl-N-formylglycinamide (R04325, EC 2.1.2.2). Catalysed by phosphoribosylglycinamide formyltransferase 1: purN (CD241_0752). Alternatively: Formate + ATP + 5'-Phosphoribosylglycinamide <=> ADP + Orthophosphate + 5'-Phosphoribosyl-N-formylglycinamide (R06974, EC 6.3.1.21). Catalysed by phosphoribosylglycinamide formyltransferase 2: purT (CD241_1953).
(4) 5'-Phosphoribosyl-N-formylglycinamide => 2-(Formamido)-N1-(5'-phosphoribosyl)acetamidine. ATP + 5'-Phosphoribosyl-N-formylglycinamide + L-Glutamine + H2O <=> ADP + Orthophosphate + 2-(Formamido)-N1-(5'-phosphoribosyl)acetamidine + L-Glutamate (R04463, EC 6.3.5.3). Catalysed by phosphoribosylformylglycinamidine synthase: purL (CD241_2021).
(5) 2-(Formamido)-N1-(5'-phosphoribosyl)acetamidine => Aminoimidazole ribotide. ATP + 2-(Formamido)-N1-(5'-phosphoribosyl)acetamidine <=> ADP + Orthophosphate + Aminoimidazole ribotide (R04208, EC 6.3.3.1). Catalysed by phosphoribosylformylglycinamidine cyclo-ligase: purM (CD241_1829).
(6) Aminoimidazole ribotide => 5-Carboxyamino-1-(5-phospho-D-ribosyl)imidazole. ATP + Aminoimidazole ribotide + HCO3- <=> ADP + Orthophosphate + 5-Carboxyamino-1-(5-phospho-D-ribosyl)imidazole (R07404, EC 6.3.4.18). Catalysed by 5-(carboxyamino)imidazole ribonucleotide synthase: purK (CD241_0603).
(7) 5-Carboxyamino-1-(5-phospho-D-ribosyl)imidazole <=> 1-(5-Phospho-D-ribosyl)-5-amino-4-imidazolecarboxylate (R07405, EC 5.4.99.18). Catalysed by 5-(carboxyamino)imidazole ribonucleotide mutase: purE (CD241_0604).
(8) 1-(5-Phospho-D-ribosyl)-5-amino-4-imidazolecarboxylate <=> 1-(5'-Phosphoribosyl)-5-amino-4-(N-succinocarboxamide)-imidazole. ATP + 1-(5-Phospho-D-ribosyl)-5-amino-4-imidazolecarboxylate + L-Aspartate <=> ADP + Orthophosphate + 1-(5'-Phosphoribosyl)-5-amino-4-(N-succinocarboxamide)-imidazole (R04591, EC 6.3.2.6). Catalysed by phosphoribosylaminoimidazole-succinocarboxamide synthase: purC (CD241_1839).
(9) 1-(5'-Phosphoribosyl)-5-amino-4-(N-succinocarboxamide)-imidazole <=> 1-(5'-Phosphoribosyl)-5-amino-4-imidazolecarboxamide. 1-(5'-Phosphoribosyl)-5-amino-4-(N-succinocarboxamide)-imidazole <=> Fumarate + 1-(5'-Phosphoribosyl)-5-amino-4-imidazolecarboxamide (R04559, EC 4.3.2.2). Catalysed by adenylosuccinate lyase: purB (CD241_1840).
(10) 1-(5'-Phosphoribosyl)-5-amino-4-imidazolecarboxamide => 1-(5'-Phosphoribosyl)-5-formamido-4-imidazolecarboxamide. 10-Formyltetrahydrofolate + 1-(5'-Phosphoribosyl)-5-amino-4-imidazolecarboxamide <=> Tetrahydrofolate + 1-(5'-Phosphoribosyl)-5-formamido-4-imidazolecarboxamide (R04560, EC 2.1.2.3). Catalysed by phosphoribosylaminoimidazolecarboxamide formyltransferase / IMP cyclohydrolase: purH (CD241_0753).
(11) 1-(5'-Phosphoribosyl)-5-formamido-4-imidazolecarboxamide <=> IMP. IMP + H2O <=> 1-(5'-Phosphoribosyl)-5-formamido-4-imidazolecarboxamide (R01127, EC 3.5.4.10). Catalysed by phosphoribosylaminoimidazolecarboxamide formyltransferase / IMP cyclohydrolase: purH.

[Guanine ribonucleotide biosynthesis, IMP => GDP,GTP (module M00050, complete in this genome)]
(1) IMP => Xanthosine 5'-phosphate. IMP + NAD+ + H2O <=> Xanthosine 5'-phosphate + NADH + H+ (R01130, EC 1.1.1.205). Catalysed by IMP dehydrogenase: guaB (CD241_0517), CD241_0518.
(2) Xanthosine 5'-phosphate => GMP. ATP + Xanthosine 5'-phosphate + Ammonia <=> AMP + Diphosphate + GMP (R01230, EC 6.3.5.2). Catalysed by GMP synthase (glutamine-hydrolysing): guaA (CD241_0531), CD241_1216. Alternatively: ATP + Xanthosine 5'-phosphate + L-Glutamine + H2O <=> AMP + Diphosphate + GMP + L-Glutamate (R01231, EC 6.3.5.2). Catalysed by GMP synthase (glutamine-hydrolysing): guaA, CD241_1216.
(3) GMP <=> GDP. ATP + GMP <=> ADP + GDP (R00332, EC 2.7.4.8). Catalysed by guanylate kinase: gmk (CD241_1258).
(4) GDP <=> GTP. ATP + GDP <=> ADP + GTP (R00330, EC 2.7.4.6). Catalysed by nucleoside-diphosphate kinase: ndk (CD241_1715).

[Adenine ribonucleotide biosynthesis, IMP => ADP,ATP (module M00049, complete in this genome)]
(1) IMP => N6-(1,2-Dicarboxyethyl)-AMP. GTP + IMP + L-Aspartate <=> GDP + Orthophosphate + N6-(1,2-Dicarboxyethyl)-AMP (R01135, EC 6.3.4.4). Catalysed by adenylosuccinate synthase: purA (CD241_1959).
(2) N6-(1,2-Dicarboxyethyl)-AMP => AMP. N6-(1,2-Dicarboxyethyl)-AMP <=> Fumarate + AMP (R01083, EC 4.3.2.2). Catalysed by adenylosuccinate lyase: purB.
(3) AMP <=> ADP. ATP + AMP <=> 2 ADP (R00127, EC 2.7.4.3). Catalysed by adenylate kinase: adk (CD241_0478).
(4) ADP <=> ATP. ATP + NDP <=> ADP + Nucleoside triphosphate (R00331, EC 2.7.4.6). Catalysed by nucleoside-diphosphate kinase: ndk.

[Deoxyribonucleotide biosynthesis, ADP/GDP/CDP/UDP => dATP/dGTP/dCTP/dUTP (module M00053, complete in this genome)]
(1) ADP => dADP. dADP + Thioredoxin disulfide + H2O <=> Thioredoxin + ADP (R02017, EC 1.17.4.1). Catalysed by ribonucleoside-diphosphate reductase alpha chain: nrdE (CD241_1775); ribonucleoside-diphosphate reductase beta chain: nrdF1 (CD241_1772), nrdF2 (CD241_1835).
(2) dADP <=> dATP. ATP + dADP <=> ADP + dATP (R01137, EC 2.7.4.6). Catalysed by nucleoside-diphosphate kinase: ndk.
(3) New starting compound: GDP => dGDP. dGDP + Thioredoxin disulfide + H2O <=> GDP + Thioredoxin (R02019, EC 1.17.4.1). Catalysed by ribonucleoside-diphosphate reductase alpha chain: nrdE; ribonucleoside-diphosphate reductase beta chain: nrdF1, nrdF2.
(4) dGDP <=> dGTP. ATP + dGDP <=> ADP + dGTP (R01857, EC 2.7.4.6). Catalysed by nucleoside-diphosphate kinase: ndk.
(5) New starting compound: CDP => dCDP. dCDP + Thioredoxin disulfide + H2O <=> Thioredoxin + CDP (R02024, EC 1.17.4.1). Catalysed by ribonucleoside-diphosphate reductase alpha chain: nrdE; ribonucleoside-diphosphate reductase beta chain: nrdF1, nrdF2.
(6) dCDP => dCTP. ATP + dCDP <=> ADP + dCTP (R02326, EC 2.7.4.6). Catalysed by nucleoside-diphosphate kinase: ndk.
(7) New starting compound: UDP => dUDP. dUDP + Thioredoxin disulfide + H2O <=> Thioredoxin + UDP (R02018, EC 1.17.4.1). Catalysed by ribonucleoside-diphosphate reductase alpha chain: nrdE; ribonucleoside-diphosphate reductase beta chain: nrdF1, nrdF2.
(8) dUDP => dUTP. ATP + dUDP <=> ADP + dUTP (R02331, EC 2.7.4.6). Catalysed by nucleoside-diphosphate kinase: ndk.

[Adenine ribonucleotide degradation, AMP => Urate (module M00958, partly present)]
(1) AMP => IMP. Reaction R00181. No gene is listed for this step.
(2) IMP => Inosine. IMP + H2O <=> Inosine + Orthophosphate (R01126, EC 3.1.3.5). Catalysed by 5'-nucleotidase: CD241_1626.
(3) From the substrate of step 1: AMP => Adenosine. AMP + H2O <=> Adenosine + Orthophosphate (R00183, EC 3.1.3.5). Catalysed by 5'-nucleotidase: CD241_1626.
(4) Adenosine => Inosine. Adenosine + H2O <=> Inosine + Ammonia (R01560, EC 3.5.4.4). Catalysed by adenosine deaminase: CD241_0577; purine-nucleoside/S-methyl-5'-thioadenosine phosphorylase / adenosine deaminase: CD241_1530.
(5) Inosine <=> Hypoxanthine. Inosine + Orthophosphate <=> Hypoxanthine + alpha-D-Ribose 1-phosphate (R01863, EC 2.4.2.1). Catalysed by purine-nucleoside phosphorylase: deoD (CD241_0224); purine-nucleoside/S-methyl-5'-thioadenosine phosphorylase / adenosine deaminase: CD241_1530.
(6) Hypoxanthine => Xanthine. Reaction R01768 or R01769. No gene is listed for this step.
(7) Xanthine => Urate. Reaction R02103 or R02107. No gene is listed for this step.

[Guanine ribonucleotide degradation, GMP => Urate (module M00959, partly present)]
(1) GMP => Guanosine. GMP + H2O <=> Guanosine + Orthophosphate (R01227, EC 3.1.3.5). Catalysed by 5'-nucleotidase: CD241_1626.
(2) Guanosine <=> Guanine. Guanosine + Orthophosphate <=> Guanine + alpha-D-Ribose 1-phosphate (R02147, EC 2.4.2.1). Catalysed by purine-nucleoside phosphorylase: deoD; purine-nucleoside/S-methyl-5'-thioadenosine phosphorylase / adenosine deaminase: CD241_1530.
(3) Guanine => Xanthine. Reaction R01676. No gene is listed for this step.
(4) Xanthine => Urate. Reaction R02103 or R02107. No gene is listed for this step.

[Further reactions]
  D-Ribose 5-phosphate => 5-Phospho-alpha-D-ribose 1-diphosphate. ATP + D-Ribose 5-phosphate <=> AMP + 5-Phospho-alpha-D-ribose 1-diphosphate (R01049, EC 2.7.6.1). Catalysed by ribose-phosphate pyrophosphokinase: prsA (CD241_0810).
  1-(5'-Phosphoribosyl)-5-amino-4-imidazolecarboxamide <=> 5-Amino-4-imidazolecarboxyamide. 1-(5'-Phosphoribosyl)-5-amino-4-imidazolecarboxamide + Diphosphate <=> 5-Amino-4-imidazolecarboxyamide + 5-Phospho-alpha-D-ribose 1-diphosphate (R04378, EC 2.4.2.7). Catalysed by adenine phosphoribosyltransferase: apt (CD241_1296).
  Hypoxanthine => IMP. IMP + Diphosphate <=> Hypoxanthine + 5-Phospho-alpha-D-ribose 1-diphosphate (R01132, EC 2.4.2.8). Catalysed by hypoxanthine phosphoribosyltransferase: hpt (CD241_1898).
  Adenine <=> Deoxyadenosine. Deoxyadenosine + Orthophosphate <=> Adenine + 2-Deoxy-D-ribose 1-phosphate (R02557, EC 2.4.2.1). Catalysed by purine-nucleoside phosphorylase: deoD.
  dAMP <=> dADP. ATP + dAMP <=> ADP + dADP (R01547, EC 2.7.4.3). Catalysed by adenylate kinase: adk.
  dAMP <=> Deoxyadenosine. dAMP + H2O <=> Deoxyadenosine + Orthophosphate (R02088, EC 3.1.3.5). Catalysed by 5'-nucleotidase: CD241_1626.
  Deoxyadenosine => Deoxyinosine. Deoxyadenosine + H2O <=> Deoxyinosine + Ammonia (R02556, EC 3.5.4.4). Catalysed by adenosine deaminase: CD241_0577.
  Deoxyinosine <=> Hypoxanthine. Deoxyinosine + Orthophosphate <=> Hypoxanthine + 2-Deoxy-D-ribose 1-phosphate (R02748, EC 2.4.2.1). Catalysed by purine-nucleoside phosphorylase: deoD.
  AMP <=> Adenine. AMP + Diphosphate <=> Adenine + 5-Phospho-alpha-D-ribose 1-diphosphate (R00190, EC 2.4.2.7). Catalysed by adenine phosphoribosyltransferase: apt.
  Inosine => Hypoxanthine. Inosine + H2O <=> Hypoxanthine + D-Ribose (R01770, EC 3.2.2.1, 3.2.2.2). Catalysed by purine nucleosidase: CD241_2221; inosine/uridine nucleosidase: iunH (CD241_1688).
  Adenosine => Adenine. Adenosine + H2O <=> Adenine + D-Ribose (R01245, EC 3.2.2.1). Catalysed by purine nucleosidase: CD241_2221.
  Adenosine <=> Adenine. Adenosine + Orthophosphate <=> Adenine + alpha-D-Ribose 1-phosphate (R01561, EC 2.4.2.1). Catalysed by purine-nucleoside phosphorylase: deoD; purine-nucleoside/S-methyl-5'-thioadenosine phosphorylase / adenosine deaminase: CD241_1530.
  Xanthine => Xanthosine 5'-phosphate. Xanthosine 5'-phosphate + Diphosphate <=> Xanthine + 5-Phospho-alpha-D-ribose 1-diphosphate (R02142, EC 2.4.2.8). Catalysed by hypoxanthine phosphoribosyltransferase: hpt.
  Xanthosine 5'-phosphate => Xanthosine. Xanthosine 5'-phosphate + H2O <=> Xanthosine + Orthophosphate (R02719, EC 3.1.3.5). Catalysed by 5'-nucleotidase: CD241_1626.
  Xanthosine => Xanthine. Xanthosine + H2O <=> Xanthine + D-Ribose (R02143, EC 3.2.2.1). Catalysed by purine nucleosidase: CD241_2221.
  Xanthosine <=> Xanthine. Xanthosine + Orthophosphate <=> Xanthine + alpha-D-Ribose 1-phosphate (R02297, EC 2.4.2.1). Catalysed by purine-nucleoside phosphorylase: deoD.
  ADP => P1,P4-Bis(5'-adenosyl)tetraphosphate. ADP + ATP <=> Orthophosphate + P1,P4-Bis(5'-adenosyl)tetraphosphate (R00126, EC 2.7.7.53). Catalysed by ATP adenylyltransferase: CD241_1329.
  ATP => 3',5'-Cyclic AMP. ATP <=> 3',5'-Cyclic AMP + Diphosphate (R00089, EC 4.6.1.1). Catalysed by adenylate cyclase: cya (CD241_0287).
  ATP => dATP. ATP + Formate <=> dATP + CO2 + H2O (R11634, EC 1.1.98.6). Catalysed by ribonucleoside-triphosphate reductase (formate): CD241_0404.
  Guanosine => Guanine. Guanosine + H2O <=> Guanine + D-Ribose (R01677, EC 3.2.2.1). Catalysed by purine nucleosidase: CD241_2221.
  Guanine => GMP. GMP + Diphosphate <=> Guanine + 5-Phospho-alpha-D-ribose 1-diphosphate (R01229, EC 2.4.2.8). Catalysed by hypoxanthine phosphoribosyltransferase: hpt.
  dGTP => dGMP. dGTP + H2O <=> dGMP + Diphosphate (R01855, EC 3.6.1.-). Catalysed by XTP/dITP diphosphohydrolase: CD241_1756.
  dGMP <=> Deoxyguanosine. dGMP + H2O <=> Deoxyguanosine + Orthophosphate (R01968, EC 3.1.3.5). Catalysed by 5'-nucleotidase: CD241_1626.
  dGMP <=> dGDP. ATP + dGMP <=> ADP + dGDP (R02090, EC 2.7.4.8). Catalysed by guanylate kinase: gmk.
  N6-Succino-2-amino-2'-deoxyadenylate => dZMP. N6-Succino-2-amino-2'-deoxyadenylate <=> dZMP + Fumarate (R12851, EC 4.3.2.2). Catalysed by adenylosuccinate lyase: purB.
  dZMP => dZDP. dZMP + ATP <=> dZDP + ADP (R12852, EC 2.7.4.8). Catalysed by guanylate kinase: gmk.
  dZDP => dZTP. dZDP + ATP <=> dZTP + ADP (R12853, EC 2.7.4.6). Catalysed by nucleoside-diphosphate kinase: ndk.
  Deoxyguanosine <=> Guanine. Deoxyguanosine + Orthophosphate <=> Guanine + 2-Deoxy-D-ribose 1-phosphate (R01969, EC 2.4.2.1). Catalysed by purine-nucleoside phosphorylase: deoD.
  dGTP => Deoxyguanosine. dGTP + H2O <=> Deoxyguanosine + Triphosphate (R01856, EC 3.1.5.1). Catalysed by dGTPase: dgt (CD241_1635).
  GTP => Guanosine 3'-diphosphate 5'-triphosphate. ATP + GTP <=> AMP + Guanosine 3'-diphosphate 5'-triphosphate (R00429, EC 2.7.6.5). Catalysed by GTP diphosphokinase / guanosine-3',5'-bis(diphosphate) 3'-diphosphatase: rel (CD241_1295).
  Guanosine 3'-diphosphate 5'-triphosphate <=> Guanosine 3',5'-bis(diphosphate). Guanosine 3'-diphosphate 5'-triphosphate + H2O <=> Guanosine 3',5'-bis(diphosphate) + Orthophosphate (R03409, EC 3.6.1.11, 3.6.1.40). Catalysed by exopolyphosphatase / guanosine-5'-triphosphate,3'-diphosphate pyrophosphatase: CD241_0331, ppx2 (CD241_0827).
  Guanosine 3',5'-bis(diphosphate) <=> GDP. Guanosine 3',5'-bis(diphosphate) + H2O <=> GDP + Diphosphate (R00336, EC 3.1.7.2). Catalysed by GTP diphosphokinase / guanosine-3',5'-bis(diphosphate) 3'-diphosphatase: rel.
  GTP => 3',5'-Cyclic GMP. GTP <=> 3',5'-Cyclic GMP + Diphosphate (R00434, EC 4.6.1.1). Catalysed by adenylate cyclase: cya.
  GTP => dGTP. GTP + Formate <=> dGTP + CO2 + H2O (R11633, EC 1.1.98.6). Catalysed by ribonucleoside-triphosphate reductase (formate): CD241_0404.
  IDP <=> ITP. ATP + IDP <=> ADP + ITP (R00722, EC 2.7.4.6). Catalysed by nucleoside-diphosphate kinase: ndk.
  ITP => IMP. ITP + H2O <=> IMP + Diphosphate (R00720, EC 3.6.1.66). Catalysed by XTP/dITP diphosphohydrolase: CD241_1756.
  alpha-D-Ribose 1-phosphate <=> D-Ribose 5-phosphate (R01057, EC 5.4.2.2). Catalysed by phosphoglucomutase: pgm (CD241_1790).
  XTP => Xanthosine 5'-phosphate. XTP + H2O <=> Xanthosine 5'-phosphate + Diphosphate (R02720, EC 3.6.1.66). Catalysed by XTP/dITP diphosphohydrolase: CD241_1756.
  dIDP <=> dITP. ATP + dIDP <=> ADP + dITP (R03530, EC 2.7.4.6). Catalysed by nucleoside-diphosphate kinase: ndk.
  dITP => 2'-Deoxyinosine 5'-phosphate. dITP + H2O <=> 2'-Deoxyinosine 5'-phosphate + Diphosphate (R03531, EC 3.6.1.66). Catalysed by XTP/dITP diphosphohydrolase: CD241_1756.
  Adenylyl sulfate => P1,P4-Bis(5'-adenosyl)tetraphosphate. Adenylyl sulfate + ATP <=> Sulfate + P1,P4-Bis(5'-adenosyl)tetraphosphate (R01618, EC 2.7.7.53). Catalysed by ATP adenylyltransferase: CD241_1329.

[Compounds on the reference map, across all species]
ATP; ADP; CO2; Ammonia; AMP; GDP; Glycine; DNA; GTP; RNA; Glyoxylate; 3'-Phosphoadenylyl sulfate; Adenosine 3',5'-bisphosphate; Sulfate; L-Glutamine; ITP; Urea; IDP; D-Ribose 5-phosphate; 5-Phospho-alpha-D-ribose 1-diphosphate; IMP; dATP; GMP; Adenine; Carbamoyl phosphate; dADP; Oxalate; Adenosine; Adenylyl sulfate; Guanine; Hypoxanthine; dGTP; HCO3-; Inosine; ADP-ribose; Deoxyguanosine; dAMP; dGDP; dGMP; Urate; Xanthine; Guanosine; Allantoate; Deoxyadenosine; 3',5'-Cyclic AMP; (S)-Ureidoglycolate; alpha-D-Ribose 1-phosphate; Xanthosine 5'-phosphate; XTP; Oxalureate; 3',5'-Cyclic GMP; Guanosine 3',5'-bis(diphosphate); P1,P4-Bis(5'-adenosyl)tetraphosphate; P1,P4-Bis(5'-guanosyl) tetraphosphate; dIDP; dITP; 3'-AMP; Oxamate; Xanthosine; (S)-Ureidoglycine; (R)(-)-Allantoin; (S)-Allantoin; 2',3'-Cyclic AMP; N-Formiminoglycine; 5-Phosphoribosylamine; Aminoimidazole ribotide; Adenosine tetraphosphate; Inosine 5'-tetraphosphate; N6-(1,2-Dicarboxyethyl)-AMP; 5'-Phosphoribosylglycinamide; 5-Amino-4-imidazolecarboxyamide; 5'-Phosphoribosyl-N-formylglycinamide; P1,P4-Bis(5'-xanthosyl) tetraphosphate; Guanosine 3'-diphosphate 5'-triphosphate; 2-(Formamido)-N1-(5'-phosphoribosyl)acetamidine; 1-(5'-Phosphoribosyl)-5-amino-4-imidazolecarboxamide; 1-(5'-Phosphoribosyl)-5-formamido-4-imidazolecarboxamide; 1-(5-Phospho-D-ribosyl)-5-amino-4-imidazolecarboxylate; 1-(5'-Phosphoribosyl)-5-amino-4-(N-succinocarboxamide)-imidazole; 5-Aminoimidazole; Deoxyinosine; Urate-3-ribonucleoside; 5-Ureido-4-imidazole carboxylate; 5-Amino-4-imidazole carboxylate; Acetyl adenylate; Guanosine 3'-phosphate; 2',3'-Cyclic GMP; Imidazolone; 2'-Deoxyinosine 5'-phosphate; P1,P3-Bis(5'-adenosyl) triphosphate; 5'-Benzoylphosphoadenosine; 5'-Butyrylphosphoinosine; 5-Hydroxyisourate; 5-Hydroxy-2-oxo-4-ureido-2,5-dihydro-1H-imidazole-5-carboxylate; 5-Carboxyamino-1-(5-phospho-D-ribosyl)imidazole; N6-Succino-2-amino-2'-deoxyadenylate; dZMP; dZDP; dZTP; 8-Hydroxyadenine; 2,8-Dihydroxyadenine

[Modules complete in this genome]
  De novo purine biosynthesis, PRPP + glutamine => IMP (M00048)
  Adenine ribonucleotide biosynthesis, IMP => ADP,ATP (M00049)
  Guanine ribonucleotide biosynthesis, IMP => GDP,GTP (M00050)
  Deoxyribonucleotide biosynthesis, ADP/GDP/CDP/UDP => dATP/dGTP/dCTP/dUTP (M00053)
  PRPP biosynthesis, ribose-5P => PRPP (M00005)

[Related pathways]
  Pentose phosphate pathway; Arginine biosynthesis; Alanine, aspartate and glutamate metabolism; Glycine, serine and threonine metabolism; Histidine metabolism; Glyoxylate and dicarboxylate metabolism; Thiamine metabolism; Riboflavin metabolism; Folate biosynthesis
